Listeria_monocytogenes_Finland_1988 (opencobra/cobratoolbox): Arginine and proline metabolism
Organism: Listeria monocytogenes
24 reactions and 21 genes.

reaction | equation | compartment | EC | gene rule | PMID
ACOTA: acetylornithine transaminase | N(2)-acetyl-L-ornithine + 2-Oxoglutarate <=> 2-acetamido-5-oxopentanoate + L-glutamate(1-) | cytosol | 2.6.1.11 | 393127.9.peg.1598 | -
GLU5K: glutamate 5-kinase | ATP + L-glutamate(1-) => ADP + L-Glutamate 5-phosphate | cytosol | 2.7.2.11 | 393127.9.peg.1262 | -
G5SDr: Glutamate-5-semialdehyde dehydrogenase, reversible | L-Glutamate 5-phosphate + H+ + NADPH <=> L-Glutamate 5-semialdehyde + NADP+ + phosphate | cytosol | - | 393127.9.peg.1261 | -
ORNTAC: ornithine transacetylase | N(2)-acetyl-L-ornithine + L-glutamate(1-) <=> N-acetyl-L-glutamate(2-) + Ornithine | cytosol | 2.3.1.35 | 393127.9.peg.1600 or 393127.9.peg.281 | -
ACGK: acetylglutamate kinase | N-acetyl-L-glutamate(2-) + ATP => N-acetyl-L-gamma-glutamyl phosphate(3-) + ADP | cytosol | 2.7.2.8 | 393127.9.peg.1599 | -
ADMDCr: Adenosylmethionine decarboxylase | S-Adenosyl-L-methionine + H+ <=> S-Adenosylmethioninamine + CO2 | cytosol | - | - | -
AMID: amidase | 4-Guanidinobutanamide + H2O => 4-Guanidinobutanoate + Ammonium | cytosol | 3.5.1.4 | 393127.9.peg.298 | -
AMID2: amidase | H2O + 2-Phenylacetamide => Ammonium + phenylacetate | cytosol | 3.5.1.11, 3.5.1.4 | 393127.9.peg.298 | -
AMID4: amidase | Acetamide + H2O => acetate + Ammonium | cytosol | 3.5.1.4 | 393127.9.peg.298 | -
AMID5: amidase | Acrylamide + H2O => acrylate + Ammonium | cytosol | 3.5.1.4 | 393127.9.peg.298 | -
ARGDA: Arginine deiminase | L-argininium(1+) + H2O => L-citrulline + Ammonium | cytosol | - | 393127.9.peg.51 | -
ARGDC: arginine decarboxylase | L-argininium(1+) + H+ => agmatinium(2+) + CO2 | cytosol | 4.1.1.19 | 393127.9.peg.2665 | -
AGMD: Agmantine deiminase | agmatinium(2+) + H2O => N-Carbamoylputrescine + Ammonium | cytosol | - | 393127.9.peg.48 or 393127.9.peg.46 | -
AGMT: agmatinase | agmatinium(2+) + H2O => Putrescine + Urea | cytosol | 3.5.3.11 | - | -
CBMK: Carbamate kinase | ATP + CO2 + Ammonium => ADP + Carbamoyl phosphate + 2 H+ | cytosol | - | 393127.9.peg.47 | -
ACOCT: N-acetylornithine carbamoyltransferase | N(2)-acetyl-L-ornithine + Carbamoyl phosphate => N-Acetyl-L-citrulline + phosphate | cytosol | - | 393127.9.peg.1597 | -
EHGLAT: L-Erythro-4-Hydroxyglutamate:2-Oxoglutarate Aminotransferase | 2-Oxoglutarate + erythro-4-hydroxy-L-glutamate(1-) => 4-hydroxy-2-oxoglutarate(2-) + L-glutamate(1-) | cytosol | 2.6.1.23 | 393127.9.peg.1914 or 393127.9.peg.2280 or 393127.9.peg.2334 or 393127.9.peg.2279 | -
HPROxr: L-hydroxyproline oxidase (NAD), reversible | L-1-Pyrroline-3-hydroxy-5-carboxylate + 2 H+ + NADH <=> trans-4-hydroxy-L-proline + NAD+ | cytosol | - | 393127.9.peg.1393 | -
HPROyr: L-hydroxyproline oxidase (NADP), reversible | L-1-Pyrroline-3-hydroxy-5-carboxylate + 2 H+ + NADPH <=> trans-4-hydroxy-L-proline + NADP+ | cytosol | - | 393127.9.peg.1393 | -
MTAN: methylthioadenosine nucleosidase | 5-Methylthioadenosine + H2O => 5-Methylthio-D-ribose + Adenine | cytosol | 3.2.2.16, 3.2.2.9 | 393127.9.peg.1502 and 393127.9.peg.1502 | -
P5CRyr: L-ProlineNADP+ 5-oxidoreductase | NADP+ + L-proline <=> 1-Pyrroline-5-carboxylate + 2 H+ + NADPH | cytosol | - | 393127.9.peg.409 | -
PRO1x: L-ProlineNAD+ 5-Oxidoreductase | NAD+ + L-proline => 1-Pyrroline-5-carboxylate + 2 H+ + NADH | cytosol | 1.5.1.2, 1.5.99.8 | 393127.9.peg.1393 or 393127.9.peg.409 | -
SPMDAT1: Spermidine acetyltransferase | Acetyl-CoA + Spermidine => N(1)-acetylspermidinium(2+) + CoA + H+ | cytosol | 2.3.1.57 | 393127.9.peg.9 | -
SPMDAT2: Spermidine acetyltransferase (N8) | Acetyl-CoA + Spermidine => CoA + H+ + N(8)-acetylspermidinium(2+) | cytosol | 2.3.1.57, 2.6.1.29 | 393127.9.peg.9 | -

Genes: 393127.9.peg.1599, 393127.9.peg.1597, 393127.9.peg.1598, 393127.9.peg.48, 393127.9.peg.46, 393127.9.peg.298, 393127.9.peg.51, 393127.9.peg.2665, 393127.9.peg.47, 393127.9.peg.1914, 393127.9.peg.2280, 393127.9.peg.2334, 393127.9.peg.2279, 393127.9.peg.1261, 393127.9.peg.1262, 393127.9.peg.1393, 393127.9.peg.1502, 393127.9.peg.1600, 393127.9.peg.281, 393127.9.peg.409, 393127.9.peg.9